KBase model GCF_000025485.1: Pyruvate metabolism
Organism: Allochromatium vinosum DSM 180
12 reactions and 13 genes.
The model file names no subsystems; reactions are grouped by the subsystem or pathway that their identifiers have in BiGG, VMH, KEGG or MetaCyc, so a group may be only a fragment of its pathway.

1. Acetyl phosphate phosphohydrolase (rxn00227_c0), EC 3.6.1.7
   H2O + Acetylphosphate → Phosphate + Acetate + H+  (cytosol)
   Genes: ALVIN_RS08085
   KEGG R00317

2. (R)-S-Lactoylglutathione hydrolase (rxn01274_c0), EC 3.1.2.6
   H2O + (R)-S-Lactoylglutathione → GSH + H+ + D-Lactate  (cytosol)
   Genes: ALVIN_RS02170
   KEGG R01736

3. (R)-S-Lactoylglutathione methylglyoxal-lyase (isomerizing) (rxn01834_c0), EC 4.4.1.5
   (R)-S-Lactoylglutathione ⇌ GSH + 2-Oxopropanal  (cytosol)
   Genes: ALVIN_RS05010 and ALVIN_RS16785
   KEGG R02530

4. (R)-Lactate:ferricytochrome-c 2-oxidoreductase (rxn00146_c0), EC 1.1.2.4
   2 Cytochrome c3+ + D-Lactate ⇌ Pyruvate + 2 H+ + 2 Cytochrome c2+  (cytosol)
   Genes: ALVIN_RS00605
   KEGG R00197

5. ATP:pyruvate,water phosphotransferase (rxn00147_c0), EC 2.7.9.2
   H2O + ATP + Pyruvate → Phosphate + AMP + Phosphoenolpyruvate + 3 H+  (cytosol)
   Genes: ALVIN_RS04155
   KEGG R00199

6. phosphate:oxaloacetate carboxy-lyase (adding phosphate;phosphoenolpyruvate-forming) (rxn00251_c0), EC 4.1.1.31
   Phosphate + Oxaloacetate + H+ ⇌ H2O + CO2 + Phosphoenolpyruvate  (cytosol)
   Genes: ALVIN_RS14895
   KEGG R00345

7. ATP:pyruvate,phosphate phosphotransferase (rxn00151_c0), EC 2.7.9.1
   ATP + Phosphate + Pyruvate ⇌ PPi + AMP + Phosphoenolpyruvate + 2 H+  (cytosol)
   Genes: ALVIN_RS10495
   KEGG R00206

8. (R)-Lactate:NAD+ oxidoreductase (rxn00500_c0), EC 1.1.1.28
   NAD + D-Lactate ⇌ NADH + Pyruvate + H+  (cytosol)
   Genes: ALVIN_RS00605
   KEGG R00704

9. acetyl-CoA:glyoxylate C-acetyltransferase (thioester-hydrolysing, carboxymethyl-forming) (rxn00330_c0), EC 2.3.3.9, 4.1.3.2
   H2O + Acetyl-CoA + Glyoxalate → CoA + H+ + L-Malate  (cytosol)
   Genes: ALVIN_RS13010
   KEGG R00472

10. (S)-Malate:(acceptor) oxidoreductase (rxn00935_c0), EC 1.1.5.4
   FAD + H+ + L-Malate ⇌ Oxaloacetate + FADH2  (cytosol)
   Genes: ALVIN_RS13640
   KEGG R01257

11. oxaloacetate carboxy-lyase (pyruvate-forming) (rxn00162_c0), EC 1.1.1.38, 1.1.1.40, 4.1.1.112
   Oxaloacetate + H+ → CO2 + Pyruvate  (cytosol)
   Genes: ALVIN_RS00935 or ALVIN_RS00930
   KEGG R00217

12. (S)-Malate:NADP+ oxidoreductase(oxaloacetate-decarboxylating) (rxn00161_c0), EC 1.1.1.40
   NADP + L-Malate → NADPH + CO2 + Pyruvate  (cytosol)
   Genes: ALVIN_RS15220
   KEGG R00216